One subsystem of Psychrobacter_cryohalolentis_S28_bc23_testmultiplegenomes (TheMEMOLab/SalmonMicrobialGenomeAtlas_SMGA), a genome-scale metabolic model of Psychrobacter cryohalolentis: 12 reactions and 21 genes.
The model file names no subsystems; reactions are grouped by the subsystem or pathway that their identifiers have in BiGG, VMH, KEGG or MetaCyc, so a group may be only a fragment of its pathway.

- 2 Acetyl-CoA -> CoA + Acetoacetyl-CoA in the cytosol. Acetyl CoA acetyl CoA C acetyltransferase (EC 2.3.1.9), encoded by (Psychrobacter_cryohalolentis_S28_bc23__testmultiplegenomes.RAST.CDS.1039 or Psychrobacter_cryohalolentis_S28_bc23__testmultiplegenomes.RAST.CDS.1676 or Psychrobacter_cryohalolentis_S28_bc23__testmultiplegenomes.RAST.CDS.302 or Psychrobacter_cryohalolentis_S28_bc23__testmultiplegenomes.RAST.CDS.1384) or (Psychrobacter_cryohalolentis_S28_bc23__testmultiplegenomes.RAST.CDS.1676 or Psychrobacter_cryohalolentis_S28_bc23__testmultiplegenomes.RAST.CDS.302 or Psychrobacter_cryohalolentis_S28_bc23__testmultiplegenomes.RAST.CDS.1183 or Psychrobacter_cryohalolentis_S28_bc23__testmultiplegenomes.RAST.CDS.2404).
- NAD+ + (S)-3-Hydroxybutanoyl-CoA <-> H+ + NADH + Acetoacetyl-CoA in the cytosol. S 3 Hydroxybutanoyl CoA NAD plus oxidoreductase (EC 1.1.1.211, 1.1.1.35), encoded by (Psychrobacter_cryohalolentis_S28_bc23__testmultiplegenomes.RAST.CDS.1677 or Psychrobacter_cryohalolentis_S28_bc23__testmultiplegenomes.RAST.CDS.1356 or Psychrobacter_cryohalolentis_S28_bc23__testmultiplegenomes.RAST.CDS.2405) or (Psychrobacter_cryohalolentis_S28_bc23__testmultiplegenomes.RAST.CDS.1136 or Psychrobacter_cryohalolentis_S28_bc23__testmultiplegenomes.RAST.CDS.1356 or Psychrobacter_cryohalolentis_S28_bc23__testmultiplegenomes.RAST.CDS.418 or Psychrobacter_cryohalolentis_S28_bc23__testmultiplegenomes.RAST.CDS.2405 or Psychrobacter_cryohalolentis_S28_bc23__testmultiplegenomes.RAST.CDS.8 or Psychrobacter_cryohalolentis_S28_bc23__testmultiplegenomes.RAST.CDS.819).
- H+ + FAD + Palmitoyl-CoA (n-C16:0CoA) <-> FADH2 + Trans-Hexadec-2-enoyl-CoA in the cytosol. Palmitoyl CoA oxygen 2 oxidoreductase (EC 1.3.3.6, 1.3.8.9, 1.3.99.-), encoded by Psychrobacter_cryohalolentis_S28_bc23__testmultiplegenomes.RAST.CDS.1675 or Psychrobacter_cryohalolentis_S28_bc23__testmultiplegenomes.RAST.CDS.1310 or Psychrobacter_cryohalolentis_S28_bc23__testmultiplegenomes.RAST.CDS.152 or Psychrobacter_cryohalolentis_S28_bc23__testmultiplegenomes.RAST.CDS.2287 or Psychrobacter_cryohalolentis_S28_bc23__testmultiplegenomes.RAST.CDS.1354.
- H+ + FAD + Glutaryl-CoA mitochondria -> CO2 + FADH2 + Crotonoyl-CoA in the cytosol. Glutaryl CoA acceptor 2 3 oxidoreductase decarboxylating (EC 1.3.99.7), encoded by (Psychrobacter_cryohalolentis_S28_bc23__testmultiplegenomes.RAST.CDS.152 or Psychrobacter_cryohalolentis_S28_bc23__testmultiplegenomes.RAST.CDS.1354 or Psychrobacter_cryohalolentis_S28_bc23__testmultiplegenomes.RAST.CDS.2287 or Psychrobacter_cryohalolentis_S28_bc23__testmultiplegenomes.RAST.CDS.1675 or Psychrobacter_cryohalolentis_S28_bc23__testmultiplegenomes.RAST.CDS.1310) or Psychrobacter_cryohalolentis_S28_bc23__testmultiplegenomes.RAST.CDS.885.
- FADH2 + Crotonoyl-CoA -> H+ + FAD + Butanoyl-CoA in the cytosol. Butanoyl CoA oxygen 2 oxidoreductase (EC 1.3.3.6, 1.3.8.1, 1.3.99.-), encoded by (Psychrobacter_cryohalolentis_S28_bc23__testmultiplegenomes.RAST.CDS.1675 or Psychrobacter_cryohalolentis_S28_bc23__testmultiplegenomes.RAST.CDS.1310 or Psychrobacter_cryohalolentis_S28_bc23__testmultiplegenomes.RAST.CDS.152 or Psychrobacter_cryohalolentis_S28_bc23__testmultiplegenomes.RAST.CDS.1354 or Psychrobacter_cryohalolentis_S28_bc23__testmultiplegenomes.RAST.CDS.2287) or Psychrobacter_cryohalolentis_S28_bc23__testmultiplegenomes.RAST.CDS.1571.
- (S)-3-Hydroxybutanoyl-CoA -> H2O + Crotonoyl-CoA in the cytosol. S 3 Hydroxybutanoyl CoA hydro lyase (EC 4.2.1.-, 4.2.1.17, 4.2.1.55), encoded by (Psychrobacter_cryohalolentis_S28_bc23__testmultiplegenomes.RAST.CDS.819 or Psychrobacter_cryohalolentis_S28_bc23__testmultiplegenomes.RAST.CDS.2405 or Psychrobacter_cryohalolentis_S28_bc23__testmultiplegenomes.RAST.CDS.8 or Psychrobacter_cryohalolentis_S28_bc23__testmultiplegenomes.RAST.CDS.418 or Psychrobacter_cryohalolentis_S28_bc23__testmultiplegenomes.RAST.CDS.1356 or Psychrobacter_cryohalolentis_S28_bc23__testmultiplegenomes.RAST.CDS.1136) or Psychrobacter_cryohalolentis_S28_bc23__testmultiplegenomes.RAST.CDS.1640.
- (S)-3-Hydroxybutanoyl-CoA <-> 3hbcoa_R in the cytosol. S 3 Hydroxybutanoyl CoA 3 epimerase (EC 5.1.2.3), encoded by Psychrobacter_cryohalolentis_S28_bc23__testmultiplegenomes.RAST.CDS.2405 or Psychrobacter_cryohalolentis_S28_bc23__testmultiplegenomes.RAST.CDS.1677.
- H+ + FAD + Octanoyl-CoA (n-C8:0CoA) <-> FADH2 + Trans-Oct-2-enoyl-CoA in the cytosol. Octanoyl CoA oxygen 2 oxidoreductase (EC 1.3.3.6, 1.3.99.-, 1.3.99.13), encoded by Psychrobacter_cryohalolentis_S28_bc23__testmultiplegenomes.RAST.CDS.1675 or Psychrobacter_cryohalolentis_S28_bc23__testmultiplegenomes.RAST.CDS.1310 or Psychrobacter_cryohalolentis_S28_bc23__testmultiplegenomes.RAST.CDS.152 or Psychrobacter_cryohalolentis_S28_bc23__testmultiplegenomes.RAST.CDS.2287 or Psychrobacter_cryohalolentis_S28_bc23__testmultiplegenomes.RAST.CDS.1354.
- H+ + FAD + Dodecanoyl-CoA (n-C12:0CoA) <-> FADH2 + Trans-Dodec-2-enoyl-CoA in the cytosol. Lauroyl CoA acceptor 2 3 oxidoreductase (EC 1.3.3.6, 1.3.99.-, 1.3.99.13), encoded by Psychrobacter_cryohalolentis_S28_bc23__testmultiplegenomes.RAST.CDS.2287 or Psychrobacter_cryohalolentis_S28_bc23__testmultiplegenomes.RAST.CDS.1354 or Psychrobacter_cryohalolentis_S28_bc23__testmultiplegenomes.RAST.CDS.152 or Psychrobacter_cryohalolentis_S28_bc23__testmultiplegenomes.RAST.CDS.1675 or Psychrobacter_cryohalolentis_S28_bc23__testmultiplegenomes.RAST.CDS.1310.
- H+ + FAD + Tetradecanoyl-CoA (n-C14:0CoA) <-> FADH2 + Trans-Tetradec-2-enoyl-CoA in the cytosol. Tetradecanoyl CoA acceptor 2 3 oxidoreductase (EC 1.3.3.6, 1.3.99.-, 1.3.99.13), encoded by Psychrobacter_cryohalolentis_S28_bc23__testmultiplegenomes.RAST.CDS.1675 or Psychrobacter_cryohalolentis_S28_bc23__testmultiplegenomes.RAST.CDS.1310 or Psychrobacter_cryohalolentis_S28_bc23__testmultiplegenomes.RAST.CDS.2287 or Psychrobacter_cryohalolentis_S28_bc23__testmultiplegenomes.RAST.CDS.1354 or Psychrobacter_cryohalolentis_S28_bc23__testmultiplegenomes.RAST.CDS.152.
- H+ + FAD + Hexanoyl-CoA (n-C6:0CoA) <-> FADH2 + Trans-Hex-2-enoyl-CoA in the cytosol. Hexanoyl CoA acceptor 2 3 oxidoreductase (EC 1.3.3.6, 1.3.8.1, 1.3.99.-), encoded by (Psychrobacter_cryohalolentis_S28_bc23__testmultiplegenomes.RAST.CDS.152 or Psychrobacter_cryohalolentis_S28_bc23__testmultiplegenomes.RAST.CDS.1354 or Psychrobacter_cryohalolentis_S28_bc23__testmultiplegenomes.RAST.CDS.2287 or Psychrobacter_cryohalolentis_S28_bc23__testmultiplegenomes.RAST.CDS.1675 or Psychrobacter_cryohalolentis_S28_bc23__testmultiplegenomes.RAST.CDS.1310) or Psychrobacter_cryohalolentis_S28_bc23__testmultiplegenomes.RAST.CDS.1571.
- H+ + FAD + Decanoyl-CoA (n-C10:0CoA) <-> FADH2 + Trans-Dec-2-enoyl-CoA in the cytosol. Decanoyl CoA acceptor 2 3 oxidoreductase (EC 1.3.3.6, 1.3.99.-, 1.3.99.13), encoded by Psychrobacter_cryohalolentis_S28_bc23__testmultiplegenomes.RAST.CDS.1310 or Psychrobacter_cryohalolentis_S28_bc23__testmultiplegenomes.RAST.CDS.1675 or Psychrobacter_cryohalolentis_S28_bc23__testmultiplegenomes.RAST.CDS.2287 or Psychrobacter_cryohalolentis_S28_bc23__testmultiplegenomes.RAST.CDS.1354 or Psychrobacter_cryohalolentis_S28_bc23__testmultiplegenomes.RAST.CDS.152.

Genes: Psychrobacter_cryohalolentis_S28_bc23__testmultiplegenomes.RAST.CDS.1039, Psychrobacter_cryohalolentis_S28_bc23__testmultiplegenomes.RAST.CDS.1676, Psychrobacter_cryohalolentis_S28_bc23__testmultiplegenomes.RAST.CDS.302, Psychrobacter_cryohalolentis_S28_bc23__testmultiplegenomes.RAST.CDS.1384, Psychrobacter_cryohalolentis_S28_bc23__testmultiplegenomes.RAST.CDS.1183, Psychrobacter_cryohalolentis_S28_bc23__testmultiplegenomes.RAST.CDS.2404, Psychrobacter_cryohalolentis_S28_bc23__testmultiplegenomes.RAST.CDS.1675, Psychrobacter_cryohalolentis_S28_bc23__testmultiplegenomes.RAST.CDS.1310, Psychrobacter_cryohalolentis_S28_bc23__testmultiplegenomes.RAST.CDS.152, Psychrobacter_cryohalolentis_S28_bc23__testmultiplegenomes.RAST.CDS.1354, Psychrobacter_cryohalolentis_S28_bc23__testmultiplegenomes.RAST.CDS.2287, Psychrobacter_cryohalolentis_S28_bc23__testmultiplegenomes.RAST.CDS.1571, Psychrobacter_cryohalolentis_S28_bc23__testmultiplegenomes.RAST.CDS.1677, Psychrobacter_cryohalolentis_S28_bc23__testmultiplegenomes.RAST.CDS.1356, Psychrobacter_cryohalolentis_S28_bc23__testmultiplegenomes.RAST.CDS.2405, Psychrobacter_cryohalolentis_S28_bc23__testmultiplegenomes.RAST.CDS.1136, Psychrobacter_cryohalolentis_S28_bc23__testmultiplegenomes.RAST.CDS.418, Psychrobacter_cryohalolentis_S28_bc23__testmultiplegenomes.RAST.CDS.8, Psychrobacter_cryohalolentis_S28_bc23__testmultiplegenomes.RAST.CDS.819, Psychrobacter_cryohalolentis_S28_bc23__testmultiplegenomes.RAST.CDS.885, Psychrobacter_cryohalolentis_S28_bc23__testmultiplegenomes.RAST.CDS.1640

Subsystem: Fatty Acid Degradation